# Cardiolipin Biosynthesis CL(18:1(11Z)/18:3(9Z,12Z,15Z)/18:3(9Z,12Z,15Z)/20:4(5Z,8Z,11Z,14Z)) (SMP0085172, PW086190)

Organism: Caenorhabditis elegans
Category: Metabolite Pathway / Metabolic

## Summary
Cardiolipin (CL) is an important component of the inner mitochondrial membrane where it constitutes about 20% of the total lipid composition. It is essential for the optimal function of numerous enzymes that are involved in mitochondrial energy metabolism (Wikipedia). Cardiolipin biosynthesis occurs mainly in the mitochondria, but there also exists an alternative synthesis route for CDP-diacylglycerol that takes place in the endoplasmic reticulum. This second route may supplement this pathway. All membrane-localized enzymes are coloured dark green in the image. First, dihydroxyacetone phosphate (or glycerone phosphate) from glycolysis is used by the cytosolic enzyme glycerol-3-phosphate dehydrogenase [NAD(+)] to synthesize sn-glycerol 3-phosphate. Second, the mitochondrial outer membrane enzyme glycerol-3-phosphate acyltransferase esterifies an acyl-group to the sn-1 position of sn-glycerol 3-phosphate to form 1-acyl-sn-glycerol 3-phosphate (lysophosphatidic acid or LPA). Third, the enzyme 1-acyl-sn-glycerol-3-phosphate acyltransferase converts LPA into phosphatidic acid (PA or 1,2-diacyl-sn-glycerol 3-phosphate) by esterifying an acyl-group to the sn-2 position of the glycerol backbone. PA is then transferred to the inner mitochondrial membrane to continue cardiolipin synthesis. Fourth, magnesium-dependent phosphatidate cytidylyltransferase catalyzes the conversion of PA into CDP-diacylglycerol. Fifth, CDP-diacylglycerol--glycerol-3-phosphate 3-phosphatidyltransferase synthesizes phosphatidylglycerophosphate (PGP). Sixth, phosphatidylglycerophosphatase and protein-tyrosine phosphatase dephosphorylates PGP to form phosphatidylglycerol (PG). Last, cardiolipin synthase catalyzes the synthesis of cardiolipin by transferring a phosphatidyl group from a second CDP-diacylglycerol to PG.

## Steps
1. NADH + Dihydroxyacetone phosphate + Hydrogen Ion => NAD + Glycerol 3-phosphate; enzyme: Glycerol-3-phosphate dehydrogenase [NAD(+)], cytoplasmic (gpdh-2)
2. Glycerol 3-phosphate + cis-Vaccenoyl-CoA => Coenzyme A + LPA(18:1(11Z)/0:0); enzyme: Probable glycerol-3-phosphate acyltransferase, mitochondrial (acl-6)
3. alpha-Linolenoyl-CoA + LPA(18:1(11Z)/0:0) => Coenzyme A + PA(18:1(11Z)/18:3(9Z,12Z,15Z)); enzyme: Putative 1-acyl-sn-glycerol-3-phosphate acyltransferase acl-1 (acl-1)
4. Transport: PA(18:1(11Z)/18:3(9Z,12Z,15Z)) [Mitochondrial Outer Membrane] => PA(18:1(11Z)/18:3(9Z,12Z,15Z)) [Mitochondrial Inner Membrane]
5. Cytidine triphosphate + PA(18:1(11Z)/18:3(9Z,12Z,15Z)) => CDP-DG(18:1(11Z)/18:3(9Z,12Z,15Z)) + Pyrophosphate; enzyme: Phosphatidate cytidylyltransferase (cdgs-1); EC 2.7.7.41
6. CDP-DG(18:1(11Z)/18:3(9Z,12Z,15Z)) + Glycerol 3-phosphate => Cytidine monophosphate + PGP(18:1(11Z)/18:3(9Z,12Z,15Z)); enzyme: CDP-diacylglycerol--glycerol-3-phosphate 3-phosphatidyltransferase (pgs-1); EC 2.7.8.5
7. Water + PGP(18:1(11Z)/18:3(9Z,12Z,15Z)) => PG(18:1(11Z)/18:3(9Z,12Z,15Z)) + Phosphate; enzyme: Uncharacterized protein (F13D11.3)
8. CDP-DG(18:3(9Z,12Z,15Z)/20:4(5Z,8Z,11Z,14Z)) + PG(18:1(11Z)/18:3(9Z,12Z,15Z)) => Cytidine monophosphate + CL(18:1(11Z)/18:3(9Z,12Z,15Z)/18:3(9Z,12Z,15Z)/20:4(5Z,8Z,11Z,14Z)); enzyme: Probable cardiolipin synthase (CMP-forming) (crls-1)

## Linked pathways
Glycolysis via Dihydroxyacetone phosphate

## Proteins
Probable glycerol-3-phosphate dehydrogenase 2 (gpdh-2, P34517); Probable cardiolipin synthase (CMP-forming) (crls-1, O01916); Uncharacterized protein (F13D11.3, Q19388); CDP-diacylglycerol--glycerol-3-phosphate 3-phosphatidyltransferase (pgs-1, Q9BL79); Phosphatidate cytidylyltransferase (cdgs-1, P53439); Putative 1-acyl-sn-glycerol-3-phosphate acyltransferase acl-1 (acl-1, Q93841); Probable glycerol-3-phosphate acyltransferase, mitochondrial (acl-6, Q22949)

## Metabolites
CDP-DG(18:1(11Z)/18:3(9Z,12Z,15Z)); CDP-DG(18:3(9Z,12Z,15Z)/20:4(5Z,8Z,11Z,14Z)); CL(18:1(11Z)/18:3(9Z,12Z,15Z)/18:3(9Z,12Z,15Z)/20:4(5Z,8Z,11Z,14Z)); Coenzyme A; Cytidine monophosphate; Cytidine triphosphate; Dihydroxyacetone phosphate; Glycerol 3-phosphate; Hydrogen Ion; LPA(18:1(11Z)/0:0); NAD; NADH; PA(18:1(11Z)/18:3(9Z,12Z,15Z)); PG(18:1(11Z)/18:3(9Z,12Z,15Z)); PGP(18:1(11Z)/18:3(9Z,12Z,15Z)); Phosphate; Pyrophosphate; Water; alpha-Linolenoyl-CoA; cis-Vaccenoyl-CoA

## References
PMID 22409430, PMID 28978773, PMID 26121959, PMID 7906398, PMID 9851916, PMID 24449268